One subsystem of AGORA2 Bacillus cereus K 5975c, a genome-scale metabolic model of Bacillus cereus K 5975c, version 2.01: 21 reactions and 23 genes.

1. Alpha-Amylase, Extracellular (Strch1 -> Strch2)
   8 H2O + starch, structure 1 (1,6-{7[1,4-Glc], 4[1,4-Glc]}) -> 8 D-glucose + starch, structure 2 (1,6-{2[1,4-Glc], [1,4-Glc]})  (extracellular space)

2. Oligo-1, 6-Glucosidase (Strch2 ->Strch3), Extracellular
   H2O + starch, structure 2 (1,6-{2[1,4-Glc], [1,4-Glc]}) -> D-glucose + Maltose  (extracellular space)

3. Alpha-Amylase, Extracellular (Glygn2 -> Glygn4)
   glycogen, structure 2 (glycogenin-1,6-{7[1,4-Glc], 4[1,4-Glc]}) + 8 H2O -> 8 D-glucose + glycogen, structure 4 (glycogenin-1,6-{2[1,4-Glc], [1,4-Glc]})  (extracellular space)

4. Oligo-1, 6-Glucosidase (Glygn4 -> Glygn5), Extracellular
   glycogen, structure 4 (glycogenin-1,6-{2[1,4-Glc], [1,4-Glc]}) + H2O -> D-glucose + glycogen, structure 5 (glycogenin-2[1,4-Glc])  (extracellular space)

5. Glucoamylase, Extracellular (Glygn5 -> Malt)
   glycogen, structure 5 (glycogenin-2[1,4-Glc]) + H2O -> Tyr-194 of apo-glycogenin protein (primer for glycogen synthesis) + Maltose  (extracellular space)

6. Maltodextrin glucosidase (dextrin), EC 3.2.1.20
   Dextrin + 5 H2O -> 6 D-glucose  (cytosol)
   Genes: WP_001044700.1 or IGY_RS07610 or WP_000415168.1

7. Sucrose:sucrose 1F-beta-D-fructosyltransferase
   2 Sucrose <-> 1F-beta-D-Fructosylsucrose + D-glucose  (cytosol)
   Genes: IGY_RS24590 or WP_000150191.1 or IGY_RS04350 or WP_000658372.1

8. glycogen synthase (ADPGlc), EC 2.4.1.21
   ADP alpha-D-glucoside(2-) -> ADP + Glycogen + H+  (cytosol)
   Genes: IGY_RS03415

9. glycogen phosphorylase
   Glycogen + phosphate -> D-Glucose 1-phosphate  (cytosol)
   Genes: WP_000494093.1 or IGY_RS03420

10. 3 phospho D glyceroyl phosphate alpha D glucose 1 phosphate 6 phosphotransferase
   3-Phospho-D-glyceroyl phosphate + D-Glucose 1-phosphate -> 3-Phospho-D-glycerate + Alpha-D-Glucose 1,6-bisphosphate  (cytosol)
   Genes: IGY_RS04810

11. Glucose-1-phosphate cytidylyltransferase (EC 2.7.7.33)
   CTP + D-Glucose 1-phosphate + H+ <-> CDPglucose + Diphosphate  (cytosol)
   Genes: IGY_RS11285 or WP_000864426.1 or WP_000648807.1 or IGY_RS10565

12. D Glucose 1 phosphate D glucose 1 phosphate 6 phosphotransferase irreversible
   2 D-Glucose 1-phosphate + H+ -> Alpha-D-Glucose 1,6-bisphosphate + D-glucose  (cytosol)
   Genes: WP_001227513.1

13. Isomaltose 6-alpha-D-glucanohydrolase, EC 3.2.1.10
   H2O + Isomaltose, Brachiose -> 2 D-glucose  (cytosol)
   Genes: WP_001044700.1 or IGY_RS07610 or WP_000415168.1

14. Maltodextrin glucosidase (maltoheptaose), EC 3.2.1.1
   H2O + maltoheptaose -> D-glucose + Maltohexaose  (cytosol)
   Genes: WP_000415168.1 or WP_001044700.1 or IGY_RS07610

15. Maltodextrin glucosidase (maltohexaose), EC 3.2.1.1
   H2O + Maltohexaose -> D-glucose + maltopentaose  (cytosol)
   Genes: WP_000415168.1 or IGY_RS07610 or WP_001044700.1

16. Maltodextrin glucosidase (maltopentaose), EC 3.2.1.1
   H2O + maltopentaose -> D-glucose + Maltotetraose  (cytosol)
   Genes: IGY_RS07610 or WP_001044700.1 or WP_000415168.1

17. Maltodextrin glucosidase (maltotetraose), EC 3.2.1.1
   H2O + Maltotetraose -> D-glucose + maltotriose  (cytosol)
   Genes: WP_000415168.1 or WP_001044700.1 or IGY_RS07610

18. Maltodextrin Glucosidase (Maltotriose), EC 3.2.1.20
   H2O + maltotriose -> D-glucose + Maltose  (cytosol)
   Genes: WP_001044700.1 or IGY_RS07610 or WP_000415168.1

19. Alpha-Glucosidase, EC 3.2.1.20
   H2O + Maltose -> 2 D-glucose  (cytosol)
   Genes: (WP_001044700.1 or IGY_RS07610 or WP_000415168.1) or IGY_RS25495

20. maltose O-acetyltransferase, EC 2.3.1.79
   Acetyl-CoA + Maltose <-> Acetyl-maltose + CoA  (cytosol)
   Genes: (IGY_RS11390 or IGY_RS04500 or WP_003257681.1 or WP_000845633.1) or IGY_RS15425

21. trehalose-6-phosphate hydrolase, EC 3.2.1.93
   H2O + alpha,alpha-Trehalose 6-phosphate -> D-Glucose 6-phosphate + D-glucose  (cytosol)
   Genes: IGY_RS24430

Genes: WP_001044700.1, IGY_RS07610, WP_000415168.1, IGY_RS04810, IGY_RS11285, WP_000864426.1, WP_000648807.1, IGY_RS10565, WP_001227513.1, WP_000494093.1, IGY_RS03420, IGY_RS03415, IGY_RS25495, IGY_RS11390, IGY_RS04500, WP_003257681.1, WP_000845633.1, IGY_RS15425, IGY_RS24590, WP_000150191.1, IGY_RS04350, WP_000658372.1, IGY_RS24430

Subsystem: Starch and sucrose metabolism